One subsystem of CoolingWater_MM_SEED_model (rprops/Ramlibacter--CW), a genome-scale metabolic model of an organism or community that the file does not name: 3 reactions and 6 genes.
The model file names no subsystems; reactions are grouped by the subsystem or pathway that their identifiers have in BiGG, VMH, KEGG or MetaCyc, so a group may be only a fragment of its pathway.

1. superoxide superoxide oxidoreductase c1, EC 1.15.1.1
   2 H+ + 2 O2- -> O2 + H2O2  (cytosol_1)
   Genes: Ga0182881_110958 or Ga0182881_10825 or Ga0182881_103832

2. superoxide superoxide oxidoreductase c2, EC 1.15.1.1
   2 H+ + 2 O2- -> O2 + H2O2  (cytosol_2)
   Genes: Ga0182890_108138 or Ga0182890_106393

3. superoxide superoxide oxidoreductase c3, EC 1.15.1.1
   2 H+ + 2 O2- -> O2 + H2O2  (cytosol_3)
   Genes: Ga0182879_101573 or Ga0182879_101573

Subsystem: superoxide radicals degradation